A KEGG organism pathway
Organism: Novosphingobium sp. EMRT-2 (Prokaryotes > Bacteria > Alphaproteobacteria > Novosphingobium)
Genes are placed on KEGG's reference pathway by orthology. The organism may not use every step.

[Interactions and regulation (reference wiring, genes placed by orthology)]
Key: -> activation, -| inhibition, => induced expression, =| repressed expression, --- binding, -+- dissociation, ..> indirect effect, -/- lost interaction, ... state change.
FA702_13550 [acrB] --- FA702_20660 [tolC]/FA702_10855 [tolC]

[Genes]
FA702_05280: N-acetylmuramoyl-L-alanine amidase [K01448; EC 3.5.1.28]
FA702_14070: Do family serine endopeptidase [K04771; EC 3.4.21.107]
FA702_09620: peptidylprolyl isomerase [K03767; EC 5.2.1.8]
FA702_13550: efflux RND transporter permease subunit [K18138]
FA702_20660: type I secretion protein TolC [K12340]
FA702_10855: hypothetical protein [K12340]

This pathway is Cationic antimicrobial peptide (CAMP) resistance - Novosphingobium sp. EMRT-2.
KEGG pathway nor01503
Class: Human Diseases > Drug resistance: antimicrobial

Cationic antimicrobial peptides (CAMPs) play an important role in host defense against microbial infection and are key components of the innate immune response. These are found among all classes of life ranging from prokaryotes to humans. In addition to the natural peptides, thousands of synthetic variants have been produced. CAMPs weaken the integrity of the bacterial inner and outer membranes and subsequently kill bacterial cells. On the other hand, bacteria have developed a number of mechanisms against CAMPs. These resistance mechanisms include decreased affinity to CAMPs by substitution of anionic cell surface constituents with cationic molecules; biosynthesis and crosslinking of cell envelope components; external trapping mechanisms that bind or neutralize the CAMPs by direct secretion of proteins, or the release of CAMPs binding molecules from the host cell surface; membrane efflux pumps; and production of peptidases.
